De Novo Triacylglycerol Biosynthesis TG(i-19:0/i-22:0/i-15:0) (SMP0107278, PW108319)

Organism: Rattus norvegicus
Category: Metabolic

Summary:
A triglyceride (TG, triacylglycerol, TAG, or triacylglyceride) is an ester derived from glycerol and three fatty acids. Triglycerides are the main constituents of body fat in humans and other animals, as well as vegetable fat. They are also present in the blood to enable the bidirectional transference of adipose fat and blood glucose from the liver, and are a major component of human skin oils (Wikipedia). De novo biosynthesis of triglycerides is also known as the phosphatidic acid pathway, and it is mainly associated with the liver and adipose tissue. All membrane-localized enzymes are coloured dark green in the image. First, dihydroxyacetone phosphate (or glycerone phosphate) from glycolysis is used by the cytosolic enzyme glycerol-3-phosphate dehydrogenase [NAD(+)] to synthesize sn-glycerol 3-phosphate. Second, the mitochondrial outer membrane enzyme glycerol-3-phosphate acyltransferase esterifies an acyl-group to the sn-1 position of sn-glycerol 3-phosphate to form 1-acyl-sn-glycerol 3-phosphate (lysophosphatidic acid or LPA). The next three steps are localized to the endoplasmic reticulum membrane. The enzyme 1-acyl-sn-glycerol-3-phosphate acyltransferase converts LPA into phosphatidic acid (1,2-diacyl-sn-glycerol 3-phosphate) by esterifying an acyl-group to the sn-2 position of the glycerol backbone. Next, magnesium-dependent phosphatidate phosphatase catalyzes the conversion of phosphatidic acid into diacylglycerol. Last, the enzyme diacylglycerol O-acyltransferase synthesizes triacylglycerol from diacylglycerol and a fatty acyl-CoA.

Proteins:
Glycerol-3-phosphate dehydrogenase [NAD(+)] (Gpd1l, D3ZAP9); Glycerol-3-phosphate acyltransferase 2, mitochondrial (Gpat2, D3ZI76); 1-acylglycerol-3-phosphate O-acyltransferase 1; Lipin 2; Diacylglycerol O-acyltransferase 1 (Dgat1, Q9ERM3)

Metabolites:
Coenzyme A; DG(i-19:0/i-22:0/0:0); Dihydroxyacetone phosphate; Glycerol 3-phosphate; Hydrogen Ion; Isodocosanoyl-CoA; Isononadecanoyl-CoA; Isopentadecanoyl-CoA; LPA(i-19:0/0:0); NAD; NADH; PA(i-19:0/i-22:0); Phosphate; TG(i-19:0/i-22:0/i-15:0); Water

Reactions:
1. NADH + Dihydroxyacetone phosphate + Hydrogen Ion => NAD + Glycerol 3-phosphate; catalysed by Glycerol-3-phosphate dehydrogenase [NAD(+)], cytoplasmic (Gpd1l)
2. Isononadecanoyl-CoA + Glycerol 3-phosphate => Coenzyme A + LPA(i-19:0/0:0); catalysed by Glycerol-3-phosphate acyltransferase 2, mitochondrial (Gpat2)
3. Transport: LPA(i-19:0/0:0) [Mitochondrial Outer Membrane] => LPA(i-19:0/0:0) [Endoplasmic Reticulum Membrane]
4. LPA(i-19:0/0:0) + Isodocosanoyl-CoA => Coenzyme A + PA(i-19:0/i-22:0); catalysed by 1-acylglycerol-3-phosphate O-acyltransferase 1
5. Water + PA(i-19:0/i-22:0) => DG(i-19:0/i-22:0/0:0) + Phosphate; catalysed by Lipin 2
6. DG(i-19:0/i-22:0/0:0) + Isopentadecanoyl-CoA => Coenzyme A + TG(i-19:0/i-22:0/i-15:0); catalysed by Diacylglycerol O-acyltransferase (Dgat1)

Linked pathways:
Glycolysis via Dihydroxyacetone phosphate